Path2Models BMID000000140870: Benzoate degradation
Organism: Yersinia pestis (strain D106004)
8 reactions and 8 genes.
The model assigns no subsystems; reactions are grouped by the KEGG pathway of their KEGG reaction, so a group may be only a fragment of its pathway. Arrows are two-way because the pipeline did not curate directions.

- H2O + crotonoyl-CoA(4-) <-> (S)-3-hydroxybutanoyl-CoA(4-) in the intracellular. (S)-3-Hydroxybutanoyl-CoA hydro-lyase (EC 4.2.1.-, 4.2.1.116, 4.2.1.17, 4.2.1.55), encoded by YPD4_2542 or YPD4_3315.
- H(+) + acetoacetyl-CoA(4-) + NADPH <-> (S)-3-hydroxybutanoyl-CoA(4-) + NADP(+) in the intracellular. (S)-3-Hydroxybutanoyl-CoA:NADP+ oxidoreductase (EC 1.1.1.157, 1.1.1.35), encoded by YPD4_2542 or YPD4_3315.
- H(+) + NADH(2-) + benzene + dioxygen <-> cis-1,2-dihydrobenzene-1,2-diol + NAD(+) in the intracellular. benzene,NADH:oxygene 1,2-oxidoreductase (EC 1.14.12.3), encoded by YPD4_0755.
- H(+) + NADH(2-) + acetyl-CoA(4-) <-> CoA + acetaldehyde + NAD(+) in the intracellular. acetaldehyde:NAD+ oxidoreductase (CoA-acetylating) (EC 1.2.1.10), encoded by YPD4_1917.
- (1E)-4-oxobut-1-ene-1,2,4-tricarboxylate + H2O <-> 2-hydroxy-4-oxobutane-1,2,4-tricarboxylate in the intracellular. R04399 (EC 4.2.1.-, 4.2.1.83), encoded by YPD4_0077.
- pyruvate + oxaloacetate <-> 2-hydroxy-4-oxobutane-1,2,4-tricarboxylate in the intracellular. 4-carboxy-4-hydroxy-2-oxoadipate oxaloacetate-lyase (pyruvate-forming) (EC 4.1.3.17, 4.1.3.-), encoded by YPD4_0076.
- 2 pyruvate <-> 4-hydroxy-4-methyl-2-oxoglutarate(2-) in the intracellular. 4-hydroxy-4-methyl-2-oxoglutarate pyruvate-lyase (pyruvate-forming) (EC 4.1.3.17), encoded by YPD4_0076.
- H(+) + 2-(carboxylatomethyl)-5-oxo-2,5-dihydro-2-furoate(2-) <-> CO(2) + 5-oxo-4,5-dihydro-2-furylacetate in the intracellular. 4-Carboxymuconolactone carboxy-lyase (EC 4.1.1.44), encoded by YPD4_1763 or YPD4_3123.

Genes: YPD4_2542, YPD4_3315, YPD4_0755, YPD4_0077, YPD4_0076, YPD4_1763, YPD4_3123, YPD4_1917